L_lactis_3A (DriesClose/Validation-PaRMMoSaHN): formaldehyde assimilation II (assimilatory RuMP Cycle)
Organism: an organism or community that the file does not name
34 reactions and 7 genes.

- D-fructose-1-phosphate <=> Glycerone-phosphate + D-Glyceraldehyde in the cytosol. D-Fructose 1-phosphate D-glyceraldehyde-3-phosphate-lyase (EC 4.1.2.13, 4.1.2.7), encoded by EABAIN_10665. KEGG R02568; MetaNetX MNXR99460.
- D-fructose-1,6-bisphosphate <=> Glycerone-phosphate + Glyceraldehyde3-phosphate in the cytosol. D-fructose-1,6-bisphosphate D-glyceraldehyde-3-phosphate-lyase (glycerone-phosphate-forming) (EC 4.1.2.13, 4.1.2.7), encoded by EABAIN_10665. KEGG R01068; MetaNetX MNXR99459.
- Sedoheptulose 1,7-bisphosphate <=> D-Erythrose4-phosphate + Glycerone-phosphate in the cytosol. Sedoheptulose 1,7-bisphosphate D-glyceraldehyde-3-phosphate-lyase (EC 4.1.2.13, 4.1.2.7), encoded by EABAIN_10665. KEGG R01829; MetaNetX MNXR99461.
- 1,6-di-O-phosphonato-beta-D-fructofuranose <=> Glycerone-phosphate + Glyceraldehyde3-phosphate in the cytosol. beta-D-fructose-1,6-bisphosphate D-glyceraldehyde-3-phosphate-lyase (glycerone-phosphate-forming) (EC 4.1.2.13, 4.1.2.7), encoded by EABAIN_10665.
- D-fructose-6-phosphate + Glyceraldehyde3-phosphate <=> D-Erythrose4-phosphate + D-Xylulose5-phosphate in the cytosol. D-Fructose 6-phosphate:D-glyceraldehyde-3-phosphate glycolaldehyde transferase (EC 2.2.1.1), encoded by EABAIN_08755. KEGG R01067; MetaNetX MNXR106812.
- D-Ribulose5-phosphate <=> D-Xylulose5-phosphate in the cytosol. D-Ribulose-5-phosphate 3-epimerase (EC 5.1.3.1), encoded by EABAIN_10800. KEGG R01529; MetaNetX MNXR104083.
- Glyceraldehyde3-phosphate + Sedoheptulose7-phosphate <=> ribose-5-phosphate + D-Xylulose5-phosphate in the cytosol. Sedoheptulose-7-phosphate:D-glyceraldehyde-3-phosphate glycolaldehyde transferase (EC 2.2.1.1), encoded by EABAIN_08755. MetaNetX MNXR107105.
- ribose-5-phosphate <=> D-Ribulose5-phosphate in the cytosol. D-ribose-5-phosphate aldose-ketose-isomerase (EC 5.3.1.6), encoded by EABAIN_12250. MetaNetX MNXR106809.
- alpha-D-Ribose 5-phosphate <=> D-Ribulose5-phosphate in the cytosol. D-ribose-5-phosphate aldose-ketose-isomerase (EC 5.3.1.6), encoded by EABAIN_12250.
- ribose-5-phosphate + Aminofructose 6-phosphate <=> Sedoheptulose7-phosphate + Iminoerythrose 4-phosphate in the cytosol. sedoheptulose-7-phosphate:D-glyceraldehyde-3-phosphate glycolaldehydetransferase (EC 2.2.1.1), encoded by EABAIN_08755. MetaNetX MNXR110376.
- Glyceraldehyde3-phosphate + Sedoheptulose7-phosphate <=> D-fructose-6-phosphate + D-Erythrose4-phosphate in the cytosol. sedoheptulose-7-phosphate:D-glyceraldehyde-3-phosphate glyceronetransferase (EC 2.2.1.2), no gene assigned. KEGG R08575; MetaNetX MNXR112107.
- ATP + D-fructose-6-phosphate => H+ + ADP + D-fructose-1,6-bisphosphate in the cytosol. ATP:D-fructose-6-phosphate 1-phosphotransferase (EC 2.7.1.11), encoded by EABAIN_07175. KEGG R00756; MetaNetX MNXR106666.
- CTP + D-fructose-6-phosphate => H+ + CDP + D-fructose-1,6-bisphosphate in the cytosol. CTP:D-fructose-6-phosphate 1-phosphotransferase (EC 2.7.1.11), encoded by EABAIN_07175. KEGG R00767; MetaNetX MNXR106674.
- UTP + D-fructose-6-phosphate => H+ + UDP + D-fructose-1,6-bisphosphate in the cytosol. UTP:D-fructose-6-phosphate 1-phosphotransferase (EC 2.7.1.11), encoded by EABAIN_07175. KEGG R00769; MetaNetX MNXR106676.
- ITP + D-fructose-6-phosphate => H+ + IDP + D-fructose-1,6-bisphosphate in the cytosol. ITP:D-fructose-6-phosphate 1-phosphotransferase (EC 2.7.1.11), encoded by EABAIN_07175. KEGG R00770; MetaNetX MNXR106677.
- Glyceraldehyde3-phosphate + 6-O-phosphonato-beta-D-fructofuranose <=> D-Erythrose4-phosphate + D-Xylulose5-phosphate in the cytosol. beta-D-Fructose 6-phosphate:D-glyceraldehyde-3-phosphate glycolaldehyde transferase (EC 2.2.1.1), encoded by EABAIN_08755.
- TPP + D-Xylulose5-phosphate <=> Glyceraldehyde3-phosphate + 2-(1,2-Dihydroxyethyl)-TPP in the cytosol. D-xylulose-5-phosphate:thiamin diphosphate glycolaldehydetransferase (EC 2.2.1.1), encoded by EABAIN_08755. KEGG R06861; MetaNetX MNXR110598.
- Glyceraldehyde3-phosphate + Sedoheptulose7-phosphate <=> D-Xylulose5-phosphate + alpha-D-Ribose 5-phosphate in the cytosol. Sedoheptulose-7-phosphate:D-glyceraldehyde-3-phosphate glycolaldehyde transferase (EC 2.2.1.1), encoded by EABAIN_08755.
- Aminofructose 6-phosphate + alpha-D-Ribose 5-phosphate <=> Sedoheptulose7-phosphate + Iminoerythrose 4-phosphate in the cytosol. sedoheptulose-7-phosphate:D-glyceraldehyde-3-phosphate glycolaldehydetransferase (EC 2.2.1.1), encoded by EABAIN_08755.
- ATP + Sedoheptulose7-phosphate => H+ + ADP + Sedoheptulose 1,7-bisphosphate in the cytosol. ATP:Sedoheptulose 7-phosphate 1-phosphotransferase (EC 2.7.1.11), encoded by EABAIN_07175. KEGG R01843; MetaNetX MNXR102510.
- CTP + Sedoheptulose7-phosphate => H+ + CDP + Sedoheptulose 1,7-bisphosphate in the cytosol. CTP:Sedoheptulose 7-phosphate 1-phosphotransferase (EC 2.7.1.11), encoded by EABAIN_07175.
- UTP + Sedoheptulose7-phosphate => H+ + UDP + Sedoheptulose 1,7-bisphosphate in the cytosol. UTP:Sedoheptulose 7-phosphate 1-phosphotransferase (EC 2.7.1.11), encoded by EABAIN_07175.
- ITP + Sedoheptulose7-phosphate => H+ + IDP + Sedoheptulose 1,7-bisphosphate in the cytosol. ITP:Sedoheptulose 7-phosphate 1-phosphotransferase (EC 2.7.1.11), encoded by EABAIN_07175.
- TPP + Sedoheptulose7-phosphate <=> ribose-5-phosphate + 2-(1,2-Dihydroxyethyl)-TPP in the cytosol. D-Sedoheptulose-7-phosphate:thiamin diphosphate glycolaldehydetransferase (EC 2.2.1.1), encoded by EABAIN_08755. MetaNetX MNXR110600.
- TPP + Sedoheptulose7-phosphate <=> 2-(1,2-Dihydroxyethyl)-TPP + alpha-D-Ribose 5-phosphate in the cytosol. D-Sedoheptulose-7-phosphate:thiamin diphosphate glycolaldehydetransferase (EC 2.2.1.1), encoded by EABAIN_08755.
- ATP + D-Tagatose 6-phosphate => H+ + ADP + D-Tagatose 1,6-biphosphate in the cytosol. ATP:D-tagatose-6-phosphate 1-phosphotransferase (EC 2.7.1.11), encoded by EABAIN_05465 or EABAIN_07175 or EABAIN_12520. KEGG R03236; MetaNetX MNXR102509.
- CTP + D-Tagatose 6-phosphate => H+ + CDP + D-Tagatose 1,6-biphosphate in the cytosol. CTP:D-Tagatose 6-phosphate 1-phosphotransferase (EC 2.7.1.11), encoded by EABAIN_07175. KEGG R03237; MetaNetX MNXR108039.
- UTP + D-Tagatose 6-phosphate => H+ + UDP + D-Tagatose 1,6-biphosphate in the cytosol. UTP:D-Tagatose 6-phosphate 1-phosphotransferase (EC 2.7.1.11), encoded by EABAIN_07175. KEGG R03238; MetaNetX MNXR108040.
- ITP + D-Tagatose 6-phosphate => H+ + IDP + D-Tagatose 1,6-biphosphate in the cytosol. ITP:D-Tagatose 6-phosphate 1-phosphotransferase (EC 2.7.1.11), encoded by EABAIN_07175. KEGG R03239; MetaNetX MNXR108041.
- CTP + 6-O-phosphonato-beta-D-fructofuranose => H+ + CDP + 1,6-di-O-phosphonato-beta-D-fructofuranose in the cytosol. CTP:D-fructose-6-phosphate 1-phosphotransferase (EC 2.7.1.11), encoded by EABAIN_07175.
- UTP + 6-O-phosphonato-beta-D-fructofuranose => H+ + UDP + 1,6-di-O-phosphonato-beta-D-fructofuranose in the cytosol. UTP:D-fructose-6-phosphate 1-phosphotransferase (EC 2.7.1.11), encoded by EABAIN_07175.
- ITP + 6-O-phosphonato-beta-D-fructofuranose => H+ + IDP + 1,6-di-O-phosphonato-beta-D-fructofuranose in the cytosol. ITP:D-fructose-6-phosphate 1-phosphotransferase (EC 2.7.1.11), encoded by EABAIN_07175.
- ATP + 6-O-phosphonato-beta-D-fructofuranose => H+ + ADP + 1,6-di-O-phosphonato-beta-D-fructofuranose in the cytosol. ATP:D-fructose-6-phosphate 1-phosphotransferase (EC 2.7.1.11), encoded by EABAIN_07175.
- L-ribulose-5-phosphate <=> L-Xylulose 5-phosphate in the cytosol. Ribulose Phosphate 3 Epimerase (EC 5.1.3.1), encoded by EABAIN_10800.